A KEGG organism pathway
Organism: Thermosynechococcus sp. TA-1 (Prokaryotes > Bacteria > Cyanobacteriota > Thermosynechococcus)
The steps and any description are KEGG's general ones. This genome's genes are matched to them by orthology.
Only part of this genome's gene assignments is listed here.

Reaction sequence 1 (genes listed for only part of it)
1. Tetrahydrofolate <=> 5,10-Methylenetetrahydrofolate. 5,10-Methylenetetrahydrofolate + Glycine + H2O <=> Tetrahydrofolate + L-Serine (R00945, EC 2.1.2.1). Catalysed by glycine hydroxymethyltransferase: JW907_08065.
2. 5,10-Methylenetetrahydrofolate <=> 5,10-Methenyltetrahydrofolate. 5,10-Methylenetetrahydrofolate + NADP+ <=> 5,10-Methenyltetrahydrofolate + NADPH (R01220, EC 1.5.1.5). Catalysed by methylenetetrahydrofolate dehydrogenase (NADP+) / methenyltetrahydrofolate cyclohydrolase: folD (JW907_10215).
3. 5,10-Methenyltetrahydrofolate <=> 10-Formyltetrahydrofolate. 5,10-Methenyltetrahydrofolate + H2O <=> 10-Formyltetrahydrofolate + H+ (R01655, EC 3.5.4.9). Catalysed by methylenetetrahydrofolate dehydrogenase (NADP+) / methenyltetrahydrofolate cyclohydrolase: folD.
4. 10-Formyltetrahydrofolate <=> Tetrahydrofolate. Reaction R00943.

Further reactions
* 5-Methyltetrahydrofolate <=> Tetrahydrofolate. 5-Methyltetrahydrofolate + L-Homocysteine <=> Tetrahydrofolate + L-Methionine (R00946, EC 2.1.1.13). Catalysed by 5-methyltetrahydrofolate--homocysteine methyltransferase: metH (JW907_02250).
* Tetrahydrofolate <=> 5,10-Methylenetetrahydrofolate. [Protein]-S8-aminomethyldihydrolipoyllysine + Tetrahydrofolate <=> Dihydrolipoylprotein + 5,10-Methylenetetrahydrofolate + Ammonia (R04125, EC 2.1.2.10). Catalysed by glycine cleavage system T protein (aminomethyltransferase): gcvT (JW907_01200).
* 5,10-Methenyltetrahydrofolate => Folinic acid. Folinic acid <=> 5,10-Methenyltetrahydrofolate + H2O (R02300, EC 2.1.2.10). Catalysed by glycine cleavage system T protein (aminomethyltransferase): gcvT.
* 5,10-Methenyltetrahydrofolate => Tetrahydrofolate. 5'-Phosphoribosylglycinamide + 5,10-Methenyltetrahydrofolate + H2O <=> 5'-Phosphoribosyl-N-formylglycinamide + Tetrahydrofolate (R04326, EC 2.1.2.2). Catalysed by phosphoribosylglycinamide formyltransferase 1: JW907_10640.
* 10-Formyltetrahydrofolate => Tetrahydrofolate. 10-Formyltetrahydrofolate + H2O <=> Formate + Tetrahydrofolate (R00944, EC 3.5.1.10). Catalysed by formyltetrahydrofolate deformylase: purU (JW907_04350).
* 10-Formyltetrahydrofolate <=> Tetrahydrofolate. 10-Formyltetrahydrofolate + 5'-Phosphoribosylglycinamide <=> Tetrahydrofolate + 5'-Phosphoribosyl-N-formylglycinamide (R04325, EC 2.1.2.2). Catalysed by phosphoribosylglycinamide formyltransferase 1: JW907_10640.
* 10-Formyltetrahydrofolate <=> Tetrahydrofolate. 10-Formyltetrahydrofolate + 1-(5'-Phosphoribosyl)-5-amino-4-imidazolecarboxamide <=> Tetrahydrofolate + 1-(5'-Phosphoribosyl)-5-formamido-4-imidazolecarboxamide (R04560, EC 2.1.2.3). Catalysed by phosphoribosylaminoimidazolecarboxamide formyltransferase / IMP cyclohydrolase: purH (JW907_02745).

Other genes on the map
* gcvP (JW907_00895): glycine cleavage system P protein (glycine dehydrogenase) [K00281; EC 1.4.4.2]
* lpdA (JW907_05645): dihydrolipoyl dehydrogenase [K00382; EC 1.8.1.4]
* gcvH (JW907_09690): glycine cleavage system H protein [K02437]

The pathway described above: One carbon pool by folate - Thermosynechococcus sp. TA-1
KEGG pathway they00670
Class: Metabolism > Metabolism of cofactors and vitamins

Modules complete in this genome
* Glycine cleavage system (M00621)
